Path2Models BMID000000140900: Primary bile acid biosynthesis
Organism: Hyphomicrobium denitrificans (strain ATCC 51888 / DSM 1869 / NCIB 11706 / TK 0415)
2 reactions and 2 genes.
The model assigns no subsystems; reactions are grouped by the KEGG pathway of their KEGG reaction, so a group may be only a fragment of its pathway. Arrows are two-way because the pipeline did not curate directions.

1. Glycocholate amidohydrolase (MNXR5927_i), EC 3.5.1.24
   glycocholate + H2O <-> glycine + cholate  (intracellular)
   Genes: Hden_0817 or MetaCyc_GIWL_824_MONOMER

2. Taurocholate amidohydrolase (MNXR35763_i), EC 3.5.1.24
   H2O + Taurocholate <-> taurine + cholate  (intracellular)
   Genes: Hden_0817

Genes: Hden_0817, MetaCyc_GIWL_824_MONOMER